# Cardiolipin Biosynthesis CL(22:5(4Z,7Z,10Z,13Z,16Z)/16:1(9Z)/20:5(5Z,8Z,11Z,14Z,17Z)/20:3(11Z,14Z,17Z)) (SMP0316946)

Organism: Mus musculus
Category: Metabolite Pathway / Metabolic

## Reactions among these elements
1. Dihydroxyacetone phosphate + NADH => Glycerol 3-phosphate + NAD; enzyme: Glycerol-3-phosphate dehydrogenase [NAD(+)], cytoplasmic (Gpd1)
2. Osbondoyl-CoA + Glycerol 3-phosphate => Coenzyme A + LysoPA(22:5(4Z,7Z,10Z,13Z,16Z)/0:0); enzyme: Glycerol-3-phosphate acyltransferase (Gpam)
3. LysoPA(22:5(4Z,7Z,10Z,13Z,16Z)/0:0) + Palmitoleyl-CoA => PA(22:5(4Z,7Z,10Z,13Z,16Z)/16:1(9Z)) + Coenzyme A; enzyme: 1-Acyl-sn-glycerol-3-phosphate acyltransferase epsilon (Agpat5)
4. Cytidine triphosphate + PA(22:5(4Z,7Z,10Z,13Z,16Z)/16:1(9Z)) => Pyrophosphate + CDP-DG(22:5(4Z,7Z,10Z,13Z,16Z)/16:1(9Z)); enzyme: Phosphatidate cytidylyltransferase 2 (Cds2)
5. CDP-DG(22:5(4Z,7Z,10Z,13Z,16Z)/16:1(9Z)) + Glycerol 3-phosphate => PGP(22:5(4Z,7Z,10Z,13Z,16Z)/16:1(9Z)) + Cytidine monophosphate; enzyme: CDP-diacylglycerol--glycerol-3-phosphate 3-phosphatidyltransferase, mitochondrial (Pgs1)

## Proteins
Glycerol-3-phosphate dehydrogenase [NAD(+)], cytoplasmic (Gpd1, P13707); Glycerol-3-phosphate dehydrogenase [NAD(+)], cytoplasmic (Gpd1, Q5DTS5); 1-Acyl-sn-glycerol-3-phosphate acyltransferase epsilon (Agpat5, Q9D1E8); 1-acyl-sn-glycerol-3-phosphate acyltransferase epsilon (Agpat5, Q8CGN6); Phosphatidate cytidylyltransferase 2 (Cds2, Q99L43); Phosphatidate cytidylyltransferase 2 (Cds2, Q6NSU1); CDP-diacylglycerol--glycerol-3-phosphate 3-phosphatidyltransferase, mitochondrial (Pgs1, Q8BHF7); CDP-diacylglycerol--glycerol-3-phosphate 3-phosphatidyltransferase, mitochondrial (Pgs1, Q8R4R7); Phosphatidylglycerophosphatase and protein-tyrosine phosphatase 1 (Ptpmt1, Q66GT5); Phosphatidylglycerophosphatase and protein-tyrosine phosphatase 1 (Ptpmt1, Q9D622); Glycerol-3-phosphate acyltransferase; Cardiolipin synthase

## Genes in the diagram
Gpam, Crls1

## Metabolites
CDP-DG(22:5(4Z,7Z,10Z,13Z,16Z)/16:1(9Z)); Coenzyme A; Cytidine monophosphate; Cytidine triphosphate; Dihydroxyacetone phosphate; Glycerol 3-phosphate; Hydrogen Ion; LysoPA(22:5(4Z,7Z,10Z,13Z,16Z)/0:0); NAD; NADH; Osbondoyl-CoA; PA(22:5(4Z,7Z,10Z,13Z,16Z)/16:1(9Z)); Palmitoleyl-CoA; PG(16:0/16:0); PGP(22:5(4Z,7Z,10Z,13Z,16Z)/16:1(9Z)); Phosphate; Pyrophosphate; Water

## Description
Cardiolipin (CL) is an important component of the inner mitochondrial membrane where it constitutes about 20% of the total lipid composition. It is essential for the optimal function of numerous enzymes that are involved in mitochondrial energy metabolism (Wikipedia). Cardiolipin biosynthesis occurs mainly in the mitochondria, but there also exists an alternative synthesis route for CDP-diacylglycerol that takes place in the endoplasmic reticulum. This second route may supplement this pathway. All membrane-localized enzymes are coloured dark green in the image. First, dihydroxyacetone phosphate (or glycerone phosphate) from glycolysis is used by the cytosolic enzyme glycerol-3-phosphate dehydrogenase [NAD(+)] to synthesize sn-glycerol 3-phosphate. Second, the mitochondrial outer membrane enzyme glycerol-3-phosphate acyltransferase esterifies an acyl-group to the sn-1 position of sn-glycerol 3-phosphate to form 1-acyl-sn-glycerol 3-phosphate (lysophosphatidic acid or LPA). Third, the enzyme 1-acyl-sn-glycerol-3-phosphate acyltransferase converts LPA into phosphatidic acid (PA or 1,2-diacyl-sn-glycerol 3-phosphate) by esterifying an acyl-group to the sn-2 position of the glycerol backbone. PA is then transferred to the inner mitochondrial membrane to continue cardiolipin synthesis. Fourth, magnesium-dependent phosphatidate cytidylyltransferase catalyzes the conversion of PA into CDP-diacylglycerol. Fifth, CDP-diacylglycerol--glycerol-3-phosphate 3-phosphatidyltransferase synthesizes phosphatidylglycerophosphate (PGP). Sixth, phosphatidylglycerophosphatase and protein-tyrosine phosphatase dephosphorylates PGP to form phosphatidylglycerol (PG). Last, cardiolipin synthase catalyzes the synthesis of cardiolipin by transferring a phosphatidyl group from a second CDP-diacylglycerol to PG. It requires a divalent metal cation cofactor.

## References
PMID 3027100, PMID 3755721, PMID 3015943, PMID 1721057, PMID 16682971, PMID 16141072